fatty acid elongation -- saturated in an organism or community that the file does not name
Subsystem of BO (cumbof/muODE), a genome-scale metabolic model of an organism or community that the file does not name. It holds 88 reactions and 12 genes.

reaction | equation | compartment | EC | gene rule | PMID
rxn05324_c0: Dodecanoyl-[acyl-carrier protein]:malonyl-CoA C-acyltransferase(decarboxylating, oxoacyl- and enoyl-reducing) | H+ + NADH + (2E)-Dodecenoyl-[acp] => NAD + Dodecanoyl-ACP | cytosol | 2.3.1.85, 2.3.1.86 | CP012938_1_1616 or CP012938_1_2779 or CP012938_1_3602 or CP012938_1_3805 | -
rxn05345_c0: dodecanoyl-[acyl-carrier-protein]:malonyl-[acyl-carrier-protein] C-acyltransferase (decarboxylating) | H+ + Dodecanoyl-ACP + Malonyl-acyl-carrierprotein- => CO2 + 3-oxotetradecanoyl-acp + ACP | cytosol | 2.3.1.85, 2.3.1.86 | CP012938_1_2779 or CP012938_1_3429 or CP012938_1_3602 or CP012938_1_3805 or CP012938_1_3885 or CP012938_1_4000 or CP012938_1_4008 or CP012938_1_536 | -
rxn05342_c0: (3R)-3-Hydroxytetradecanoyl-[acyl-carrier-protein]:NADP+ oxidoreductase | NADP + HMA <=> H+ + NADPH + 3-oxotetradecanoyl-acp | cytosol | 2.3.1.85, 2.3.1.86 | CP012938_1_2779 or CP012938_1_3602 or CP012938_1_3805 or CP012938_1_3838 or CP012938_1_4009 | -
rxn05329_c0: (3R)-3-Hydroxybutanoyl-[acyl-carrier-protein] hydro-lyase | (R)-3-Hydroxybutanoyl-[acyl-carrier protein] => H2O + But-2-enoyl-[acyl-carrier protein] | cytosol | 4.2.1.59 | CP012938_1_4413 | -
rxn05322_c0: Butyryl-[acyl-carrier protein]:malonyl-CoA C-acyltransferase(decarboxylating, oxoacyl- and enoyl-reducing) | H+ + NADH + But-2-enoyl-[acyl-carrier protein] => NAD + Butyryl-ACP | cytosol | 2.3.1.85, 2.3.1.86 | CP012938_1_1616 or CP012938_1_2779 or CP012938_1_3602 or CP012938_1_3805 | -
rxn05346_c0: butyryl-[acyl-carrier protein]:malonyl-[acyl-carrier-protein] C-acyltransferase (decarboxylating) | H+ + Butyryl-ACP + Malonyl-acyl-carrierprotein- => CO2 + 3-Oxohexanoyl-[acp] + ACP | cytosol | 2.3.1.85, 2.3.1.86 | CP012938_1_2779 or CP012938_1_3429 or CP012938_1_3602 or CP012938_1_3805 or CP012938_1_3885 or CP012938_1_4000 or CP012938_1_4008 or CP012938_1_536 | -
rxn05337_c0: (3R)-3-Hydroxyhexanoyl-[acyl-carrier-protein]:NADP+ oxidoreductase | NADP + D-3-Hydroxyhexanoyl-[acp] <=> H+ + NADPH + 3-Oxohexanoyl-[acp] | cytosol | 2.3.1.85, 2.3.1.86 | CP012938_1_2779 or CP012938_1_3602 or CP012938_1_3805 or CP012938_1_3838 or CP012938_1_4009 | -
rxn05353_c0: Butyryl-[acyl-carrier protein]:malonyl-CoA C-acyltransferase(decarboxylating, oxoacyl- and enoyl-reducing and thioester-hydrolysing) | H+ + NADPH + But-2-enoyl-[acyl-carrier protein] => NADP + Butyryl-ACP | cytosol | 1.3.1.10, 1.3.1.104, 1.3.1.39 | CP012938_1_1616 | -
rxn07981_c0: 3-hydroxyacyl-[acyl-carrier-protein] dehydratase (n-C4:0) | (R)-3-Hydroxyacyl-[acyl-carrier protein] <=> H2O + But-2-enoyl-[acyl-carrier protein] | cytosol | 4.2.1.59 | CP012938_1_4413 | -
rxn05330_c0: (3R)-3-Hydroxybutanoyl-[acyl-carrier-protein] hydro-lyase | D-3-Hydroxyhexanoyl-[acp] <=> H2O + (2E)-Hexenoyl-[acp] | cytosol | 2.3.1.85, 2.3.1.86 | CP012938_1_2779 or CP012938_1_3602 or CP012938_1_3805 or CP012938_1_4413 | -
rxn05326_c0: Hexanoyl-[acyl-carrier protein]:malonyl-CoA C-acyltransferase(decarboxylating, oxoacyl- and enoyl-reducing) | H+ + NADH + (2E)-Hexenoyl-[acp] => NAD + Hexanoyl-ACP | cytosol | 2.3.1.85, 2.3.1.86 | CP012938_1_1616 or CP012938_1_2779 or CP012938_1_3602 or CP012938_1_3805 | -
rxn05350_c0: hexanoyl-[acyl-carrier protein]:malonyl-[acyl-carrier-protein] C-acyltransferase (decarboxylating) | H+ + Hexanoyl-ACP + Malonyl-acyl-carrierprotein- => CO2 + 3-oxooctanoyl-acp + ACP | cytosol | 2.3.1.85, 2.3.1.86 | CP012938_1_2779 or CP012938_1_3429 or CP012938_1_3602 or CP012938_1_3805 or CP012938_1_3885 or CP012938_1_4000 or CP012938_1_4008 or CP012938_1_536 | -
rxn05341_c0: (3R)-3-Hydroxyoctanoyl-[acyl-carrier-protein]:NADP+ oxidoreductase | NADP + (R)-3-Hydroxyoctanoyl-[acyl-carrier protein] <=> H+ + NADPH + 3-oxooctanoyl-acp | cytosol | 2.3.1.85, 2.3.1.86 | CP012938_1_2779 or CP012938_1_3602 or CP012938_1_3805 or CP012938_1_3838 or CP012938_1_4009 | -
rxn05357_c0: Hexanoyl-[acyl-carrier protein]:oxoacyl- and enoyl-reducing and thioester-hydrolysing) | H+ + NADPH + (2E)-Hexenoyl-[acp] => NADP + Hexanoyl-ACP | cytosol | 2.3.1.85, 2.3.1.86 | CP012938_1_1616 or CP012938_1_2779 or CP012938_1_3602 or CP012938_1_3805 | -
rxn05332_c0: (3R)-3-Hydroxypalmitoyl-[acyl-carrier-protein] hydro-lyase | R-3-hydroxypalmitoyl-acyl-carrierprotein- <=> H2O + (2E)-Hexadecenoyl-[acp] | cytosol | 2.3.1.85, 2.3.1.86 | CP012938_1_2779 or CP012938_1_3602 or CP012938_1_3805 or CP012938_1_4413 | -
rxn05328_c0: Hexadecanoyl-[acyl-carrier protein]:malonyl-CoA C-acyltransferase(decarboxylating, oxoacyl- and enoyl-reducing) | H+ + NADH + (2E)-Hexadecenoyl-[acp] => NAD + hexadecanoyl-acp | cytosol | 2.3.1.85, 2.3.1.86 | CP012938_1_1616 or CP012938_1_2779 or CP012938_1_3602 or CP012938_1_3805 | -
rxn05354_c0: Hexadecanoyl-[acyl-carrier protein:malonyl-CoA C-acyltransferase(decarboxylating, oxoacyl- and enoyl-reducing and thioester-hydrolysing) | H+ + NADPH + (2E)-Hexadecenoyl-[acp] => NADP + hexadecanoyl-acp | cytosol | 2.3.1.85, 2.3.1.86 | CP012938_1_1616 or CP012938_1_2779 or CP012938_1_3602 or CP012938_1_3805 | -
rxn08392_c0: trans hexadecenoyl-[acp] reductase | H+ + NADH + (2E)-Hexadecenoyl-[acp] => NAD + Palmitoyl-ACP | cytosol | 1.3.1.9 | CP012938_1_1616 | -
rxn08001_c0: 3-oxoacyl-[acyl-carrier-protein] synthase (n-C18:0) | H+ + Malonyl-acyl-carrierprotein- + Palmitoyl-ACP => CO2 + ACP + 3-Oxooctadecanoyl-[acyl-carrier protein] | cytosol | 2.3.1.179, 2.3.1.41 | CP012938_1_3429 or CP012938_1_4000 or CP012938_1_4008 | -
rxn07992_c0: 3-oxoacyl-[acyl-carrier-protein] reductase (n-C18:0) | H+ + NADPH + 3-Oxooctadecanoyl-[acyl-carrier protein] <=> NADP + R-3-Hydroxyoctadecanoyl-acyl-carrierprotein- | cytosol | 1.1.1.100 | CP012938_1_3838 or CP012938_1_4009 | -
rxn07979_c0: 3-hydroxyacyl-[acyl-carrier-protein] dehydratase (n-C18:0) | R-3-Hydroxyoctadecanoyl-acyl-carrierprotein- => H2O + trans-octadec-2-enoyl-[acyl-carrier protein] | cytosol | 4.2.1.59 | CP012938_1_4413 | -
rxn08393_c0: trans hexadecenoyl-[acp] reductase (NADPH, B-specific) | H+ + NADPH + (2E)-Hexadecenoyl-[acp] <=> NADP + Palmitoyl-ACP | cytosol | 1.3.1.10, 1.3.1.104, 1.3.1.39 | CP012938_1_1616 | -
rxn05334_c0: (3R)-3-Hydroxybutanoyl-[acyl-carrier-protein] hydro-lyase | (R)-3-Hydroxyoctanoyl-[acyl-carrier protein] => H2O + (2E)-Octenoyl-[acp] | cytosol | 2.3.1.85, 2.3.1.86 | CP012938_1_2779 or CP012938_1_3602 or CP012938_1_3805 or CP012938_1_4413 | -
rxn05325_c0: Octanoyl-[acyl-carrier protein]:malonyl-CoA C-acyltransferase(decarboxylating, oxoacyl- and enoyl-reducing) | H+ + NADH + (2E)-Octenoyl-[acp] => NAD + Octanoyl-ACP | cytosol | 2.3.1.85, 2.3.1.86 | CP012938_1_1616 or CP012938_1_2779 or CP012938_1_3602 or CP012938_1_3805 | -
rxn05343_c0: Octanoyl-[acyl-carrier protein]:malonyl-[acyl-carrier-protein] C-acyltransferase (decarboxylating) | H+ + Octanoyl-ACP + Malonyl-acyl-carrierprotein- => CO2 + 3-oxodecanoyl-acp + ACP | cytosol | 2.3.1.85, 2.3.1.86 | CP012938_1_2779 or CP012938_1_3429 or CP012938_1_3602 or CP012938_1_3805 or CP012938_1_3885 or CP012938_1_4000 or CP012938_1_4008 or CP012938_1_536 | -
rxn05338_c0: (3R)-3-Hydroxydecanoyl-[acyl-carrier-protein]:NADP+ oxidoreductase | H+ + NADPH + 3-oxodecanoyl-acp => NADP + (R)-3-Hydroxydecanoyl-[acyl-carrier protein] | cytosol | 2.3.1.85, 2.3.1.86 | CP012938_1_2779 or CP012938_1_3602 or CP012938_1_3805 or CP012938_1_3838 or CP012938_1_4009 | -
rxn05333_c0: (3R)-3-Hydroxybutanoyl-[acyl-carrier-protein] hydro-lyase | (R)-3-Hydroxydecanoyl-[acyl-carrier protein] <=> H2O + (2E)-Decenoyl-[acp] | cytosol | 2.3.1.85, 2.3.1.86 | CP012938_1_2779 or CP012938_1_3602 or CP012938_1_3805 or CP012938_1_4413 | -
rxn05327_c0: Decanoyl-[acyl-carrier protein]:malonyl-CoA C-acyltransferase(decarboxylating, oxoacyl- and enoyl-reducing) | H+ + NADH + (2E)-Decenoyl-[acp] => NAD + Decanoyl-ACP | cytosol | 2.3.1.85, 2.3.1.86 | CP012938_1_1616 or CP012938_1_2779 or CP012938_1_3602 or CP012938_1_3805 | -
rxn05348_c0: Decanoyl-[acyl-carrier protein]:malonyl-[acyl-carrier-protein] C-acyltransferase (decarboxylating) | H+ + Decanoyl-ACP + Malonyl-acyl-carrierprotein- => CO2 + 3-oxododecanoyl-acp + ACP | cytosol | 2.3.1.85, 2.3.1.86 | CP012938_1_2779 or CP012938_1_3429 or CP012938_1_3602 or CP012938_1_3805 or CP012938_1_3885 or CP012938_1_4000 or CP012938_1_4008 or CP012938_1_536 | -
rxn05340_c0: (3R)-3-Hydroxydodecanoyl-[acyl-carrier-protein]:NADP+ oxidoreductase | NADP + D-3-Hydroxydodecanoyl-[acp] <=> H+ + NADPH + 3-oxododecanoyl-acp | cytosol | 2.3.1.85, 2.3.1.86 | CP012938_1_2779 or CP012938_1_3602 or CP012938_1_3805 or CP012938_1_3838 or CP012938_1_4009 | -
rxn05356_c0: Decanoyl-[acyl-carrier protein]:malonyl-CoA C-acyltransferase(decarboxylating, oxoacyl- and enoyl-reducing and thioester-hydrolysing) | H+ + NADPH + (2E)-Decenoyl-[acp] => NADP + Decanoyl-ACP | cytosol | 2.3.1.85, 2.3.1.86 | CP012938_1_1616 or CP012938_1_2779 or CP012938_1_3602 or CP012938_1_3805 | -
rxn05352_c0: Octanoyl-[acyl-carrier protein]:malonyl-CoA C-acyltransferase(decarboxylating, oxoacyl- and enoyl-reducing and thioester-hydrolysing) | H+ + NADPH + (2E)-Octenoyl-[acp] => NADP + Octanoyl-ACP | cytosol | 2.3.1.85, 2.3.1.86 | CP012938_1_1616 or CP012938_1_2779 or CP012938_1_3602 or CP012938_1_3805 | -
rxn05335_c0: (3R)-3-Hydroxypalmitoyl-[acyl-carrier-protein] hydro-lyase | HMA <=> H2O + (2E)-Tetradecenoyl-[acp] | cytosol | 2.3.1.85, 2.3.1.86 | CP012938_1_2779 or CP012938_1_3602 or CP012938_1_3805 or CP012938_1_4413 | -
rxn05323_c0: Tetradecanoyl-[acyl-carrier protein]:malonyl-CoA C-acyltransferase(decarboxylating, oxoacyl- and enoyl-reducing) | H+ + NADH + (2E)-Tetradecenoyl-[acp] => NAD + Myristoyl-ACP | cytosol | 2.3.1.85, 2.3.1.86 | CP012938_1_1616 or CP012938_1_2779 or CP012938_1_3602 or CP012938_1_3805 | -
rxn05344_c0: Tetradecanoyl-[acyl-carrier protein]:malonyl-[acyl-carrier-protein] C-acyltransferase (decarboxylating) | H+ + Myristoyl-ACP + Malonyl-acyl-carrierprotein- => CO2 + 3-oxohexadecanoyl-acp + ACP | cytosol | 2.3.1.85, 2.3.1.86 | CP012938_1_2779 or CP012938_1_3429 or CP012938_1_3602 or CP012938_1_3805 or CP012938_1_3885 or CP012938_1_4000 or CP012938_1_4008 or CP012938_1_536 | -
rxn05336_c0: (3R)-3-Hydroxypalmitoyl-[acyl-carrier-protein]:NADP+ oxidoreductase | NADP + R-3-hydroxypalmitoyl-acyl-carrierprotein- <=> H+ + NADPH + 3-oxohexadecanoyl-acp | cytosol | 2.3.1.85, 2.3.1.86 | CP012938_1_2779 or CP012938_1_3602 or CP012938_1_3805 or CP012938_1_3838 or CP012938_1_4009 | -
rxn05351_c0: Tetradecanoyl-[acyl-carrier protein]:malonyl-CoA C-acyltransferase(decarboxylating, oxoacyl- and enoyl-reducing and thioester-hydrolysing) | H+ + NADPH + (2E)-Tetradecenoyl-[acp] => NADP + Myristoyl-ACP | cytosol | 2.3.1.85, 2.3.1.86 | CP012938_1_1616 or CP012938_1_2779 or CP012938_1_3602 or CP012938_1_3805 | -
rxn05339_c0: (3R)-3-Hydroxybutanoyl-[acyl-carrier protein]:NADP+ oxidoreductase | NADP + (R)-3-Hydroxybutanoyl-[acyl-carrier protein] <=> H+ + NADPH + Acetoacetyl-ACP | cytosol | 2.3.1.85, 2.3.1.86 | CP012938_1_2779 or CP012938_1_3602 or CP012938_1_3805 or CP012938_1_3838 or CP012938_1_4009 | -
rxn05347_c0: Acyl-[acyl-carrier-protein]:malonyl-[acyl-carrier-protein] C-acyltransferase (decarboxylating) | H+ + Malonyl-acyl-carrierprotein- + Acetyl-ACP => CO2 + Acetoacetyl-ACP + ACP | cytosol | 2.3.1.85, 2.3.1.86 | CP012938_1_2779 or CP012938_1_3429 or CP012938_1_3602 or CP012938_1_3805 or CP012938_1_3885 or CP012938_1_4000 or CP012938_1_4008 or CP012938_1_536 | -
rxn05355_c0: Dodecanoyl-[acyl-carrier protein]: malonyl-CoA C-acyltransferase(decarboxylating, oxoacyl- and enoyl-reducing and thioester-hydrolysing) | H+ + NADPH + (2E)-Dodecenoyl-[acp] => NADP + Dodecanoyl-ACP | cytosol | 2.3.1.85, 2.3.1.86 | CP012938_1_1616 or CP012938_1_2779 or CP012938_1_3602 or CP012938_1_3805 | -
rxn05360_c0: 4-methyl-3-oxo-hexanoyl-ACP:NADP+ oxidoreductase | H+ + NADPH + 4-methyl-3-oxo-hexanoyl-ACP <=> NADP + 4-methyl-3-hydroxy-hexanoyl-ACP | cytosol | 1.1.1.100 | CP012938_1_3838 or CP012938_1_4009 | -
rxn05364_c0: 6-methyl-3-oxo-octanoyl-ACP:NADP+ oxidoreductase | H+ + NADPH + 6-methyl-3-oxo-octanoyl-ACP <=> NADP + 6-methyl-3-hydroxy-octanoyl-ACP | cytosol | 1.1.1.100 | CP012938_1_3838 or CP012938_1_4009 | -
rxn05368_c0: 8-methyl-3-oxo-decanoyl-ACP:NADP+ oxidoreductase | H+ + NADPH + 8-methyl-3-oxo-decanoyl-ACP <=> NADP + 8-methyl-3-hydroxy-decanoyl-ACP | cytosol | 1.1.1.100 | CP012938_1_3838 or CP012938_1_4009 | -
rxn05372_c0: 10-methyl-3-oxo-dodecanoyl-ACP:NADP+ oxidoreductase | H+ + NADPH + 10-methyl-3-oxo-dodecanoyl-ACP <=> NADP + 10-methyl-3-hydroxy-dodecanoyl-ACP | cytosol | 1.1.1.100 | CP012938_1_3838 or CP012938_1_4009 | -
rxn05376_c0: 12-methyl-3-oxo-tetra-decanoyl-ACP:NADP+ oxidoreductase | H+ + NADPH + 12-methyl-3-oxo-tetra-decanoyl-ACP <=> NADP + 12-methyl-3-hydroxy-tetra-decanoyl-ACP | cytosol | 1.1.1.100 | CP012938_1_3838 or CP012938_1_4009 | -
rxn05380_c0: 14-methyl-3-oxo-hexa-decanoyl-ACP:NADP+ oxidoreductase | H+ + NADPH + 14-methyl-3-oxo-hexa-decanoyl-ACP <=> NADP + 14-methyl-3-hydroxy-hexa-decanoyl-ACP | cytosol | 1.1.1.100 | CP012938_1_3838 or CP012938_1_4009 | -
rxn05385_c0: 5-methyl-3-oxo-hexanoyl-ACP:NADP+ oxidoreductase | H+ + NADPH + 5-methyl-3-oxo-hexanoyl-ACP <=> NADP + 5-methyl-3-hydroxy-hexanoyl-ACP | cytosol | 1.1.1.100 | CP012938_1_3838 or CP012938_1_4009 | -
rxn05389_c0: 7-methyl-3-oxo-octanoyl-ACP:NADP+ oxidoreductase | H+ + NADPH + 7-methyl-3-oxo-octanoyl-ACP <=> NADP + 7-methyl-3-hydroxy-octanoyl-ACP | cytosol | 1.1.1.100 | CP012938_1_3838 or CP012938_1_4009 | -
rxn05393_c0: 9-methyl-3-oxo-decanoyl-ACP:NADP+ oxidoreductase | H+ + NADPH + 9-methyl-3-oxo-decanoyl-ACP <=> NADP + 9-methyl-3-hydroxy-decanoyl-ACP | cytosol | 1.1.1.100 | CP012938_1_3838 or CP012938_1_4009 | -
rxn05397_c0: 11-methyl-3-oxo-dodecanoyl-ACP:NADP+ oxidoreductase | H+ + NADPH + 11-methyl-3-oxo-dodecanoyl-ACP <=> NADP + 11-methyl-3-hydroxy-dodecanoyl-ACP | cytosol | 1.1.1.100 | CP012938_1_3838 or CP012938_1_4009 | -
rxn05401_c0: 13-methyl-3-oxo-tetra-decanoyl-ACP:NADP+ oxidoreductase | H+ + NADPH + 13-methyl-3-oxo-tetra-decanoyl-ACP <=> NADP + 13-methyl-3-hydroxy-tetra-decanoyl-ACP | cytosol | 1.1.1.100 | CP012938_1_3838 or CP012938_1_4009 | -
rxn05405_c0: 15-methyl-3-oxo-hexa-decanoyl-ACP:NADP+ oxidoreductase | H+ + NADPH + 15-methyl-3-oxo-hexa-decanoyl-ACP <=> NADP + 15-methyl-3-hydroxy-hexa-decanoyl-ACP | cytosol | 1.1.1.100 | CP012938_1_3838 or CP012938_1_4009 | -
rxn05410_c0: 4-methyl-3-oxo-pentanoyl-ACP:NADP+ oxidoreductase | H+ + NADPH + 4-methyl-3-oxo-pentanoyl-ACP <=> NADP + 4-methyl-3-hydroxy-pentanoyl-ACP | cytosol | 1.1.1.100 | CP012938_1_3838 or CP012938_1_4009 | -
rxn05414_c0: 6-methyl-3-oxo-heptanoyl-ACP:NADP+ oxidoreductase | H+ + NADPH + 6-methyl-3-oxo-heptanoyl-ACP <=> NADP + 6-methyl-3-hydroxy-heptanoyl-ACP | cytosol | 1.1.1.100 | CP012938_1_3838 or CP012938_1_4009 | -
rxn05418_c0: 8-methyl-3-oxo-nonanoyl-ACP:NADP+ oxidoreductase | H+ + NADPH + 8-methyl-3-oxo-nonanoyl-ACP <=> NADP + 8-methyl-3-hydroxy-nonanoyl-ACP | cytosol | 1.1.1.100 | CP012938_1_3838 or CP012938_1_4009 | -
rxn05422_c0: 10-methyl-3-oxo-undecanoyl-ACP:NADP+ oxidoreductase | H+ + NADPH + 10-methyl-3-oxo-undecanoyl-ACP <=> NADP + 10-methyl-3-hydroxy-undecanoyl-ACP | cytosol | 1.1.1.100 | CP012938_1_3838 or CP012938_1_4009 | -
rxn05426_c0: 12-methyl-3-oxo-tridecanoyl-ACP:NADP+ oxidoreductase | H+ + NADPH + 12-methyl-3-oxo-tridecanoyl-ACP <=> NADP + 12-methyl-3-hydroxy-tridecanoyl-ACP | cytosol | 1.1.1.100 | CP012938_1_3838 or CP012938_1_4009 | -
rxn05430_c0: 14-methyl-3-oxo-pentadecanoyl-ACP:NADP+ oxidoreductase | H+ + NADPH + 14-methyl-3-oxo-pentadecanoyl-ACP <=> NADP + 14-methyl-3-hydroxy-pentadecanoyl-ACP | cytosol | 1.1.1.100 | CP012938_1_3838 or CP012938_1_4009 | -
rxn05461_c0: 3-Hydroxyoctodecanoyl-ACP:NADP+ oxidoreductase | H+ + NADPH + 3-Oxooctodecanoyl-ACP <=> NADP + 3-Hydroxyoctodecanoyl-ACP | cytosol | 1.1.1.100 | CP012938_1_3838 or CP012938_1_4009 | -
rxn05994_c0: acyl-[acyl-carrier-protein]:NAD+ oxidoreductase | H+ + NADH + trans-2,3-Dehydroacyl-[acyl-carrier protein] => NAD + Acyl-[acyl-carrier protein] | cytosol | 1.3.1.9 | CP012938_1_1616 | -
rxn05995_c0: Acyl-[acyl-carrier protein]:NADP+ oxidoreductase (A-specific) | H+ + NADPH + trans-2,3-Dehydroacyl-[acyl-carrier protein] => NADP + Acyl-[acyl-carrier protein] | cytosol | 1.3.1.10, 1.3.1.104, 1.3.1.39 | CP012938_1_1616 | -
rxn06698_c0: (3R)-3-Hydroxypalmitoyl-[acyl-carrier protein] hydro-lyase | R-3-hydroxypalmitoyl-acyl-carrierprotein- <=> H2O + 2-Hexadecenoyl-[acyl-carrier protein] | cytosol | 4.2.1.59 | CP012938_1_4413 | -
rxn07579_c0: rxn07579 | H+ + NADH + (2E)-Octadecenoyl-[acp] => NAD + Stearoyl-[acyl-carrier protein] | cytosol | 1.3.1.9 | CP012938_1_1616 | -
rxn07997_c0: 3-oxoacyl-[acyl-carrier-protein] synthase (n-C12:1) | H+ + Malonyl-acyl-carrierprotein- + cis-dec-3-enoyl-[acyl-carrier protein] => CO2 + ACP + 3-oxo-cis-dodec-5-enoyl-[acyl-carrier protein] | cytosol | 2.3.1.179, 2.3.1.41 | CP012938_1_3429 or CP012938_1_4000 or CP012938_1_4008 | -
rxn07987_c0: 3-oxoacyl-[acyl-carrier-protein] reductase (n-C12:1) | H+ + NADPH + 3-oxo-cis-dodec-5-enoyl-[acyl-carrier protein] <=> NADP + (R)-3-hydroxy-cis-dodec-5-enoyl-[acyl-carrier protein] | cytosol | 1.1.1.100 | CP012938_1_3838 or CP012938_1_4009 | -
rxn07976_c0: 3-hydroxyacyl-[acyl-carrier-protein] dehydratase (n-C12:1) | (R)-3-hydroxy-cis-dodec-5-enoyl-[acyl-carrier protein] => H2O + trans-3-cis-5-dodecenoyl-[acyl-carrier protein] | cytosol | 4.2.1.59 | CP012938_1_4413 | -
rxn08386_c0: enoyl-[acyl-carrier-protein] reductase (NADH) (n-C12:1) | H+ + NADH + trans-3-cis-5-dodecenoyl-[acyl-carrier protein] <=> NAD + cis-dodec-5-enoyl-[acyl-carrier protein] | cytosol | 1.3.1.9 | CP012938_1_1616 | -
rxn07998_c0: 3-oxoacyl-[acyl-carrier-protein] synthase (n-C14:1) | H+ + Malonyl-acyl-carrierprotein- + cis-dodec-5-enoyl-[acyl-carrier protein] => CO2 + ACP + 3-oxo-cis-myristol-7-eoyl-[acyl-carrier protein] | cytosol | 2.3.1.179, 2.3.1.41 | CP012938_1_3429 or CP012938_1_4000 or CP012938_1_4008 | -
rxn07989_c0: 3-oxoacyl-[acyl-carrier-protein] reductase (n-C14:1) | H+ + NADPH + 3-oxo-cis-myristol-7-eoyl-[acyl-carrier protein] <=> NADP + (R)-3-hydroxy-cis-myristol-7-eoyl-[acyl-carrier protein] | cytosol | 1.1.1.100 | CP012938_1_3838 or CP012938_1_4009 | -
rxn07977_c0: 3-hydroxyacyl-[acyl-carrier-protein] dehydratase (n-C14:1) | (R)-3-hydroxy-cis-myristol-7-eoyl-[acyl-carrier protein] => H2O + trans-3-cis-7-myristoleoyl-[acyl-carrier protein] | cytosol | 4.2.1.59 | CP012938_1_4413 | -
rxn08390_c0: enoyl-[acyl-carrier-protein] reductase (NADH) (n-C14:1) | H+ + NADH + trans-3-cis-7-myristoleoyl-[acyl-carrier protein] <=> NAD + Tetradecenoyl-ACP | cytosol | 1.3.1.9 | CP012938_1_1616 | -
rxn08000_c0: 3-oxoacyl-[acyl-carrier-protein] synthase (n-C16:1) | H+ + Malonyl-acyl-carrierprotein- + Tetradecenoyl-ACP => CO2 + ACP + 3-oxo-cis-palm-9-eoyl-[acyl-carrier protein] | cytosol | 2.3.1.179, 2.3.1.41 | CP012938_1_3429 or CP012938_1_4000 or CP012938_1_4008 | -
rxn07991_c0: 3-oxoacyl-[acyl-carrier-protein] reductase (n-C16:1) | H+ + NADPH + 3-oxo-cis-palm-9-eoyl-[acyl-carrier protein] <=> NADP + (R)-3-hydroxy-cis-palm-9-eoyl-[acyl-carrier protein] | cytosol | 1.1.1.100 | CP012938_1_3838 or CP012938_1_4009 | -
rxn07978_c0: 3-hydroxyacyl-[acyl-carrier-protein] dehydratase (n-C16:1) | (R)-3-hydroxy-cis-palm-9-eoyl-[acyl-carrier protein] => H2O + trans-3-cis-9-palmitoleoyl-[acyl-carrier protein] | cytosol | 4.2.1.59 | CP012938_1_4413 | -
rxn08394_c0: enoyl-[acyl-carrier-protein] reductase (NADH) (n-C16:1) | H+ + NADH + trans-3-cis-9-palmitoleoyl-[acyl-carrier protein] <=> NAD + Hexadecenoyl-ACP | cytosol | 1.3.1.9 | CP012938_1_1616 | -
rxn08002_c0: 3-oxoacyl-[acyl-carrier-protein] synthase (n-C18:1) | H+ + Malonyl-acyl-carrierprotein- + Hexadecenoyl-ACP => CO2 + ACP + 3-oxo-cis-vacc-11-enoyl-[acyl-carrier protein] | cytosol | 2.3.1.179, 2.3.1.41 | CP012938_1_3429 or CP012938_1_4000 or CP012938_1_4008 | -
rxn07993_c0: 3-oxoacyl-[acyl-carrier-protein] reductase (n-C18:1) | H+ + NADPH + 3-oxo-cis-vacc-11-enoyl-[acyl-carrier protein] <=> NADP + (R)-3-hydroxy-cis-vacc-11-enoyl-[acyl-carrier protein] | cytosol | 1.1.1.100 | CP012938_1_3838 or CP012938_1_4009 | -
rxn07980_c0: 3-hydroxyacyl-[acyl-carrier-protein] dehydratase (n-C18:1) | (R)-3-hydroxy-cis-vacc-11-enoyl-[acyl-carrier protein] => H2O + trans-3-cis-11-vacceoyl-[acyl-carrier protein] | cytosol | 4.2.1.59 | CP012938_1_4413 | -
rxn08398_c0: enoyl-[acyl-carrier-protein] reductase (NADH) (n-C18:1) | H+ + NADH + trans-3-cis-11-vacceoyl-[acyl-carrier protein] <=> NAD + Octadecenoyl-ACP | cytosol | 1.3.1.9 | CP012938_1_1616 | -
rxn08399_c0: enoyl-[acyl-carrier-protein] reductase (NADPH) (n-C18:1) | H+ + NADPH + trans-3-cis-11-vacceoyl-[acyl-carrier protein] <=> NADP + Octadecenoyl-ACP | cytosol | 1.3.1.10, 1.3.1.104, 1.3.1.39 | CP012938_1_1616 | -
rxn08395_c0: enoyl-[acyl-carrier-protein] reductase (NADPH) (n-C16:1) | H+ + NADPH + trans-3-cis-9-palmitoleoyl-[acyl-carrier protein] <=> NADP + Hexadecenoyl-ACP | cytosol | 1.3.1.10, 1.3.1.104, 1.3.1.39 | CP012938_1_1616 | -
rxn08391_c0: enoyl-[acyl-carrier-protein] reductase (NADPH) (n-C14:1) | H+ + NADPH + trans-3-cis-7-myristoleoyl-[acyl-carrier protein] <=> NADP + Tetradecenoyl-ACP | cytosol | 1.3.1.10, 1.3.1.104, 1.3.1.39 | CP012938_1_1616 | -
rxn08387_c0: enoyl-[acyl-carrier-protein] reductase (NADPH) (n-C12:1) | H+ + NADPH + trans-3-cis-5-dodecenoyl-[acyl-carrier protein] <=> NADP + cis-dodec-5-enoyl-[acyl-carrier protein] | cytosol | 1.3.1.10, 1.3.1.104, 1.3.1.39 | CP012938_1_1616 | -
rxn13667_c0: b-ketoacyl synthetase (Iso-C14:0) | 12 H+ + 8 NADPH + 4 Malonyl-acyl-carrierprotein- + Iso-C6:0 ACP => 4 CO2 + 4 H2O + 8 NADP + 4 ACP + Iso-C14:0 ACP | cytosol | 2.3.1.179, 2.3.1.41 | CP012938_1_3429 or CP012938_1_4000 or CP012938_1_4008 | -
rxn13668_c0: b-ketoacyl synthetase (Iso-C15:0) | 12 H+ + 8 NADPH + 4 Malonyl-acyl-carrierprotein- + Iso-C7:0 ACP => 4 CO2 + 4 H2O + 8 NADP + 4 ACP + iso-C15:0 ACP | cytosol | 2.3.1.179, 2.3.1.41 | CP012938_1_3429 or CP012938_1_4000 or CP012938_1_4008 | -
rxn13669_c0: b-ketoacyl synthetase (C15:0) | 15 H+ + 10 NADPH + 5 Malonyl-acyl-carrierprotein- + Fatty Acid (n-C5:0 ACP) => 5 CO2 + 5 H2O + 10 NADP + 5 ACP + pentadecanoyl-ACP (n-C15:0ACP) | cytosol | 2.3.1.179, 2.3.1.41 | CP012938_1_3429 or CP012938_1_4000 or CP012938_1_4008 | -
rxn13671_c0: b-ketoacyl synthetase (Iso-C16:0) | 15 H+ + 10 NADPH + 5 Malonyl-acyl-carrierprotein- + Iso-C6:0 ACP => 5 CO2 + 5 H2O + 10 NADP + 5 ACP + Iso-C16:0 ACP | cytosol | 2.3.1.179, 2.3.1.41 | CP012938_1_3429 or CP012938_1_4000 or CP012938_1_4008 | -
rxn13673_c0: b-ketoacyl synthetase (C17:0) | 18 H+ + 12 NADPH + 6 Malonyl-acyl-carrierprotein- + Fatty Acid (n-C5:0 ACP) => 6 CO2 + 6 H2O + 12 NADP + 6 ACP + heptadecanoyl-ACP (n-C17:0ACP) | cytosol | 2.3.1.179, 2.3.1.41 | CP012938_1_3429 or CP012938_1_4000 or CP012938_1_4008 | -